Miscellaneous in Capnocytophaga ochracea F0287
Subsystem of AGORA2 Capnocytophaga ochracea F0287, a genome-scale metabolic model of Capnocytophaga ochracea F0287, version 2.01. It holds 12 reactions and 16 genes.

1. ADP:alpha-D-aldose-1-phosphate adenylyltransferase
   ADP + beta-L-Aldose 1-phosphate <-> ADP-aldose + phosphate  (cytosol)
   Genes: WP_002670936.1

2. Amide hydrolase
   Amide + H2O <-> R total + Ammonium  (cytosol)
   Genes: HMPREF1977_RS01725

3. D-Glyceraldehyde 3-phosphate phosphatase
   L-arginine + Glyceraldehyde 3-phosphate <-> H+ + L-N2-(2-Carboxyethyl)arginine + phosphate  (cytosol)
   Genes: HMPREF1977_RS04640 or WP_002672844.1

4. Carboxylic Acid Dissociation, EC 4.2.1.1
   CO2 + H2O <-> H+ + Bicarbonate  (cytosol)
   Genes: WP_002674995.1 or HMPREF1977_RS09620

5. Peptidylproline Cis-Trans-Isomerase, EC 5.2.1.8
   Peptidylproline-(Omega=0) <-> Peptidylproline-(Omega=180)  (cytosol)
   Genes: WP_002672469.1 or WP_002675547.1 or WP_002671790.1

6. Aminoacyl-tRNA Aminoacylhydrolase, EC 3.1.1.29
   N-Substituted-Aminoacyl-tRNA + H2O -> N-Substituted-Amino-Acid + tRNA  (cytosol)
   Genes: HMPREF1977_RS04115

7. Monoamide of a dicarboxylic acid amidohydrolase
   H2O + Monoamide of a dicarboxylic acid <-> Dicarboxylate + Ammonium  (cytosol)
   Genes: HMPREF1977_RS01725

8. [Acetyl-CoA carboxylase] phosphate phosphohydrolase
   [Acetyl-CoA carboxylase] phosphate + H2O <-> [Acetyl-CoA carboxylase] + H+ + phosphate  (cytosol)
   Genes: WP_002671158.1 or WP_002672600.1

9. Peroxidase (Multiple Substrates), EC 1.11.1.21, 1.11.1.6, 1.11.1.7
   Hydrogen peroxide + methanol -> formaldehyde + 2 H2O  (cytosol)
   Genes: WP_002673244.1

10. S-Adenosyl-L-methionine:tRNA-uridine 3-(3-amino-3-carboxypropyl)transferase
   tRNA-Uridine + S-Adenosyl-L-methionine <-> 5-Methylthioadenosine + 5 H+ + tRNA 3-(3-amino-3-carboxypropyl)-uridine  (cytosol)
   Genes: HMPREF1977_RS02205

11. CTP:D-Tagatose 6-Phosphate 1-Phosphotransferase
   D-tagatofuranose 6-phosphate(2-) + CTP <-> D-tagatofuranose 1,6-bisphosphate(4-) + CDP + H+  (cytosol)
   Genes: HMPREF1977_RS00765 or HMPREF1977_RS00980

12. ITP:D-Tagatose 6-Phosphate 1-Phosphotransferase
   D-tagatofuranose 6-phosphate(2-) + ITP(3-) <-> D-tagatofuranose 1,6-bisphosphate(4-) + H+ + IDP(3-)  (cytosol)
   Genes: HMPREF1977_RS00765 or HMPREF1977_RS00980

Genes: WP_002670936.1, HMPREF1977_RS01725, HMPREF1977_RS04640, WP_002672844.1, WP_002674995.1, HMPREF1977_RS09620, WP_002672469.1, WP_002675547.1, WP_002671790.1, HMPREF1977_RS04115, WP_002671158.1, WP_002672600.1, WP_002673244.1, HMPREF1977_RS02205, HMPREF1977_RS00765, HMPREF1977_RS00980